Organism: Homo sapiens
Category: Metabolic

Description
A triglyceride (TG, triacylglycerol, TAG, or triacylglyceride) is an ester derived from glycerol and three fatty acids. Triglycerides are the main constituents of body fat in humans and other animals, as well as vegetable fat. They are also present in the blood to enable the bidirectional transference of adipose fat and blood glucose from the liver, and are a major component of human skin oils. (Wikipedia) De novo biosynthesis of triglycerides is also known as the phosphatidic acid pathway, and it is mainly associated with the liver and adipose tissue. All membrane-localized enzymes are coloured dark green in the image. First, dihydroxyacetone phosphate (or glycerone phosphate) from glycolysis is used by the cytosolic enzyme glycerol-3-phosphate dehydrogenase [NAD(+)] to synthesize sn-glycerol 3-phosphate. Second, the mitochondrial outer membrane enzyme glycerol-3-phosphate acyltransferase esterifies an acyl-group to the sn-1 position of sn-glycerol 3-phosphate to form 1-acyl-sn-glycerol 3-phosphate (lysophosphatidic acid or LPA). The next three steps are localized to the endoplasmic reticulum membrane. The enzyme 1-acyl-sn-glycerol-3-phosphate acyltransferase converts LPA into phosphatidic acid (1,2-diacyl-sn-glycerol 3-phosphate) by esterifying an acyl-group to the sn-2 position of the glycerol backbone. Next, magnesium-dependent phosphatidate phosphatase catalyzes the conversion of phosphatidic acid into diacylglycerol. Last, the enzyme diacylglycerol O-acyltransferase synthesizes triacylglycerol from diacylglycerol and a fatty acyl-CoA.

Proteins
Glycerol-3-phosphate acyltransferase 1, mitochondrial (GPAM, Q9HCL2); Glycerol-3-phosphate dehydrogenase [NAD(+)], cytoplasmic (GPD1, P21695); 1-acyl-sn-glycerol-3-phosphate acyltransferase alpha (AGPAT1, Q99943); Diacylglycerol O-acyltransferase 1 (DGAT1, O75907); Phosphatidate phosphatase LPIN1 (LPIN1, Q14693)

Metabolites
Coenzyme A; DG(19:0/i-21:0/0:0); Dihydroxyacetone phosphate; Glycerol 3-phosphate; Hydrogen Ion; Isoheneicosanoyl-CoA; Isotetracosanoyl-CoA; LPA(19:0/0:0); NAD; NADH; Nonadecanoyl-CoA; PA(19:0/i-21:0); Phosphate; TG(19:0/i-21:0/i-24:0); Water

Reactions
1. NADH + Dihydroxyacetone phosphate + Hydrogen Ion => NAD + Glycerol 3-phosphate; enzyme: Glycerol-3-phosphate dehydrogenase [NAD(+)], cytoplasmic (GPD1)
2. Nonadecanoyl-CoA + Glycerol 3-phosphate => Coenzyme A + LPA(19:0/0:0); enzyme: Glycerol-3-phosphate acyltransferase 1, mitochondrial (GPAM)
3. Isoheneicosanoyl-CoA + LPA(19:0/0:0) => Coenzyme A + PA(19:0/i-21:0); enzyme: 1-acyl-sn-glycerol-3-phosphate acyltransferase alpha (AGPAT1)
4. Water + PA(19:0/i-21:0) => DG(19:0/i-21:0/0:0) + Phosphate; enzyme: Phosphatidate phosphatase LPIN1 (LPIN1)
5. Isotetracosanoyl-CoA + DG(19:0/i-21:0/0:0) => Coenzyme A + TG(19:0/i-21:0/i-24:0); enzyme: Diacylglycerol O-acyltransferase 1 (DGAT1)

Linked pathways
Glycolysis via Dihydroxyacetone phosphate

References
PMID 18238778, PMID 21873652, PMID 16214399, PMID 8944226, PMID 24549054, PMID 7772607, PMID 14702039, PMID 17974005

Pathway: De Novo Triacylglycerol Biosynthesis TG(19:0/i-21:0/i-24:0) (SMP0033542, PW034444)